reductive TCA cycle I in an organism or community that the file does not name
Subsystem of B_producta (DriesClose/Validation-PaRMMoSaHN), a genome-scale metabolic model of an organism or community that the file does not name. It holds 27 reactions and 17 genes.

1. (S)-malate hydro-lyase (fumarate-forming), EC 4.2.1.2
   L-Malate <-> H2O + Fumarate  (cytosol)
   Genes: OCPOBL_10285

2. fumarate reductase, EC 1.3.5.1
   Fumarate + Menaquinol 8 -> Succinate + Menaquinone 8  (cytosol)
   Genes: OCPOBL_18900

3. Succinate:CoA ligase (ADP-forming), EC 6.2.1.5
   ATP + CoA + Succinate <-> Phosphate + ADP + Succinyl-CoA  (cytosol)

4. fumarate reductase complex (i.e. FRD, involved in anaerobic respiration, repressed in aerobic respiration), EC 1.3.5.1
   Succinate + Ubiquinone-8 -> Fumarate + Ubiquinol-8  (cytosol)
   Genes: OCPOBL_14035

5. fumarate reductase, EC 1.3.5.1
   Fumarate + 2-Demethylmenaquinol 8 -> Succinate + 2-Demethylmenaquinone 8  (cytosol)
   Genes: OCPOBL_18900

6. Succinic dehydrogenase, EC 1.3.5.1
   Succinate + Ubiquinone-6 -> Fumarate + Ubiquinol-6  (cytosol)
   Genes: OCPOBL_14035

7. succinate dehydrogenase (menaquinol 7:0 proton), EC 1.3.5.1
   Fumarate [cytosol] + mql7 [extracellular space] <-> Succinate [cytosol] + Menaquinone 7 [extracellular space]
   Genes: OCPOBL_18900

8. succinate dehydrogenase (methylmenaquinol 7: 0proton), EC 1.3.5.1
   Fumarate [cytosol] + methymenaquinol 7 [extracellular space] -> Succinate [cytosol] + methylmenaquinone 7 [extracellular space]
   Genes: OCPOBL_18900

9. citrate hydroxymutase, EC 4.2.1.3, 4.2.1.4
   Citrate <-> Isocitrate  (cytosol)
   Genes: OCPOBL_16570

10. Isocitrate:NADP+ oxidoreductase (decarboxylating), EC 1.1.1.42
   NADP + Isocitrate -> CO2 + 2-Oxoglutarate + NADPH  (cytosol)
   Genes: OCPOBL_08470

11. Isocitrate:NADP+ oxidoreductase (decarboxylating), EC 1.1.1.42
   NADP + Isocitrate <-> H+ + NADPH + Oxalosuccinate  (cytosol)
   Genes: OCPOBL_08470

12. oxalosuccinate carboxy-lyase (2-oxoglutarate-forming), EC 1.1.1.42
   H+ + Oxalosuccinate -> CO2 + 2-Oxoglutarate  (cytosol)
   Genes: OCPOBL_08470

13. Isocitrate:NADP+ oxidoreductase, EC 1.1.1.42
   NADP + D-threo-Isocitric acid <-> H+ + NADPH + Oxalosuccinate  (cytosol)
   Genes: OCPOBL_08470

14. Isocitrate:NADP+ oxidoreductase, EC 1.1.1.42
   NADP + D-erythro-Isocitric acid <-> H+ + NADPH + Oxalosuccinate  (cytosol)
   Genes: OCPOBL_08470

15. isocitrate hydro-lyase (cis-aconitate-forming), EC 4.2.1.3, 4.2.1.4
   Isocitrate <-> H2O + cis-Aconitate  (cytosol)
   Genes: OCPOBL_16570

16. citrate hydro-lyase (cis-aconitate-forming), EC 4.2.1.3, 4.2.1.4
   Citrate <-> H2O + cis-Aconitate  (cytosol)
   Genes: OCPOBL_16570

17. isocitrate hydro-lyase (cis-aconitate-forming), EC 4.2.1.3, 4.2.1.4
   D-threo-Isocitric acid <-> H2O + cis-Aconitate  (cytosol)
   Genes: OCPOBL_16570

18. isocitrate hydro-lyase (cis-aconitate-forming), EC 4.2.1.3, 4.2.1.4
   D-erythro-Isocitric acid <-> H2O + cis-Aconitate  (cytosol)
   Genes: OCPOBL_16570

19. Itaconate:CoA ligase (ADP-forming), EC 6.2.1.5
   H+ + ATP + CoA + Itaconate <-> Phosphate + ADP + Itaconyl-CoA  (cytosol)

20. citrate hydroxymutase, EC 4.2.1.3, 4.2.1.4
   Citrate <-> D-threo-Isocitric acid  (cytosol)
   Genes: OCPOBL_16570

21. Isocitrate:NADP+ oxidoreductase (decarboxylating), EC 1.1.1.42
   NADP + D-threo-Isocitric acid -> CO2 + 2-Oxoglutarate + NADPH  (cytosol)
   Genes: OCPOBL_08470

22. citrate hydroxymutase, EC 4.2.1.3, 4.2.1.4
   Citrate <-> D-erythro-Isocitric acid  (cytosol)
   Genes: OCPOBL_16570

23. Isocitrate:NADP+ oxidoreductase (decarboxylating), EC 1.1.1.42
   NADP + D-erythro-Isocitric acid -> CO2 + 2-Oxoglutarate + NADPH  (cytosol)
   Genes: OCPOBL_08470

24. Pyruvate:carbon-dioxide ligase (ADP-forming), EC 6.4.1.1
   Pyruvate + ATP + H2CO3 -> Phosphate + H+ + ADP + Oxaloacetate  (cytosol)
   Genes: OCPOBL_02505

25. pyruvate ferredoxin oxidoreductase, EC 1.2.7.1, 1.2.7.2
   H+ + CO2 + Acetyl-CoA + 2 Reducedferredoxin <-> Pyruvate + CoA + 2 Oxidizedferredoxin  (cytosol)
   Genes: OCPOBL_25175

26. PDH2, EC 1.2.7.1, 1.2.7.2
   2 H+ + Pyruvate + FMN + CoA -> CO2 + Acetyl-CoA + FMNH2  (cytosol)
   Genes: OCPOBL_25175

27. 2-oxobutanoate:ferredoxin 2-oxidoreductase (CoA-propionylating), EC 1.2.7.1, 1.2.7.2
   CoA + 2-Oxobutyrate + 2 Oxidizedferredoxin -> H+ + CO2 + Propionyl-CoA + 2 Reducedferredoxin  (cytosol)
   Genes: (OCPOBL_00450 or OCPOBL_19105 or OCPOBL_25175 or OCPOBL_28265) and (OCPOBL_00455 or OCPOBL_19100) and (OCPOBL_03960 or OCPOBL_11025 or OCPOBL_18810 or OCPOBL_26950) and OCPOBL_28275